AGORA2 Lachnoclostridium sp YL32: Cholesterol metabolism
Organism: Lachnoclostridium sp YL32
4 reactions and 4 genes.
Reactions are grouped by the subsystem they have in other AGORA2 strains.

reaction | equation | compartment | EC | gene rule | PMID
DMATT: Dimethylallyltranstransferase | Dimethylallyl diphosphate + Isopentenyl diphosphate => Geranyl diphosphate + Diphosphate | cytoplasm | 2.5.1.1 | unknown gene and A4V08_RS09310 and unknown genes | -
GRTT: Geranyltranstransferase | Geranyl diphosphate + Isopentenyl diphosphate => Farnesyl diphosphate + Diphosphate | cytoplasm | 2.5.1.10 | A4V08_RS09310 and unknown genes | -
FRTT: Farnesyltranstransferase | Farnesyl diphosphate + Isopentenyl diphosphate => 2-trans,6-trans,10-trans-geranylgeranyl diphosphate(3-) + Diphosphate | cytoplasm | 2.5.1.29 | A4V08_RS08080 | -
FT: Farnesyltranstransferase (Trans, Trans, Cis-Geranylgeranyl Diphosphate-Generating) | Farnesyl diphosphate + Isopentenyl diphosphate => Diphosphate + trans,trans,cis-Geranylgeranyl diphosphate | cytoplasm | 2.5.1.- | A4V08_RS23110 or A4V08_RS02790 | -